Lysine Degradation (SMP0382197)

Organism: Veillonella atypica ACS-049-V-Sch6
Category: Metabolite Pathway / Metabolic
Propagated by homology from SMP0000795

Summary
Lysine is an essential amino acid used in protein synthesis. Lysine can be transported into the cell by probable cadaverine (also known as lysine antiporter). Once inside the cell, lysine is decarboxylated by lysine decarboxylase to cadaverine. Cadaverine can then exit the cell via the same type of transporter as lysine (probable cadaverine). Alternatively, lysine can be produced during lysine biosynthesis (from aspartic acid) inside the cell and used in the same pathway.